AGORA2 Shigella sonnei 3233 85: Methionine and cysteine metabolism
Organism: Shigella sonnei 3233 85
20 reactions and 22 genes.

- 5 Methyltetrahydropteroyltri L glutamate + S-Adenosyl-L-homocysteine + H+ ⇌ S-Adenosyl-L-methionine + Tetrahydropteroyltri L glutamate in the cytosol. Methyltransferase (EC 2.1.1.-), encoded by BD79_RS02900.
- S-Adenosyl-L-homocysteine + H2O ⇌ Adenine + S-Ribosyl-L-homocysteine in the cytosol. S-adenosylhomocysteine nucleosidase reversible (EC 3.2.2.9), encoded by BD79_RS21405 and BD79_RS21405.
- S-Ribosyl-L-homocysteine → 4,5-dihydroxy-2,3-pentanedione + L-homocysteine in the cytosol. S-ribosylhomocysteine cleavage enzyme (EC 4.4.1.21), encoded by BD79_RS08465.
- L-homocysteine + L-serine → L-cystathionine + H2O in the cytosol. Cystathionine Beta-Synthase (EC 4.2.1.22), encoded by 766163.3.2887_5.peg or 766163.3.2894_7.peg.
- L-cystathionine + H2O → L-homocysteine + Ammonium + Pyruvate in the cytosol. cystathionine b-lyase (EC 4.4.1.8), encoded by 766163.3.3535_18.peg.
- 5-Methyltetrahydrofolate + L-homocysteine → H+ + L-methionine + 5,6,7,8-Tetrahydrofolate in the cytosol. Methionine Synthase (EC 2.1.1.13), encoded by 766163.3.308.peg.
- ATP + H2O + L-methionine → S-Adenosyl-L-methionine + phosphate + Diphosphate in the cytosol. Methionine Adenosyltransferase (EC 2.5.1.6), encoded by BD79_RS07300.
- L-Methionine Sulfoxide + Reduced thioredoxin ⇌ H2O + L-methionine + Oxidized thioredoxin in the cytosol. L-methionine-S-oxide reductase, reversible (EC 1.8.4.13, 1.8.4.14), encoded by BD79_RS01075.
- O-Acetyl-L-serine + Reduced thioredoxin + thiosulfate(2-) ⇌ Acetate + L-cysteine + H+ + Sulfite + Oxidized thioredoxin in the cytosol. cysteine synthase (Thiosulfate) (EC 2.5.1.47), encoded by BD79_RS09760.
- L-cysteine + H2O → Hydrogen sulfide + Ammonium + Pyruvate in the cytosol. Cysteine Desulfhydrase (EC 4.4.1.1), encoded by BD79_RS06950.
- O-Acetyl-L-serine + Hydrogen sulfide → Acetate + L-cysteine + H+ in the cytosol. cysteine synthase (EC 2.5.1.47), encoded by 766163.3.2887_5.peg or 766163.3.2894_7.peg.
- O-Acetyl-L-homoserine + L-cysteine → Acetate + L-cystathionine + H+ in the cytosol. O-Acetyl-L-homoserine succinate-lyase (adding cysteine) (EC 2.5.1.48), encoded by 766163.3.4561.peg.
- L-cysteine + O-Succinyl-L-homoserine ⇌ L-cystathionine + H+ + Succinate in the cytosol. O-succinylhomoserine lyase reversible (EC 4.2.99.9), encoded by BD79_RS02350.
- H2O + O-Succinyl-L-homoserine ⇌ 2-Oxobutanoate + H+ + Ammonium + Succinate in the cytosol. O-succinylhomoserine lyase (elimination), reversible (EC 4.2.99.9), encoded by BD79_RS02350.
- 5 Methyltetrahydropteroyltri L glutamate + L-homocysteine → L-methionine + Tetrahydropteroyltri L glutamate in the cytosol. 5 methyltetrahydropteroyltriglutamate homocysteine S methyltransferase (EC 2.1.1.14), encoded by 766163.3.4442_18.peg.
- L-homoserine + Succinyl-CoA → CoA + O-Succinyl-L-homoserine in the cytosol. homoserine O-succinyltransferase (EC 2.3.1.46), encoded by 766163.3.315.peg.
- Phosphoadenosine phosphosulfate + Reduced thioredoxin → 2 H+ + adenosine 3,5-bismonophosphate(4-) + Sulfite + Oxidized thioredoxin in the cytosol. RE3009C, encoded by BD79_RS08115 and unknown gene.
- Acetyl-CoA + L-serine → O-Acetyl-L-serine + CoA in the cytosol. Serine acetyltransferase (EC 2.3.1.30), encoded by 766163.3.4242_1.peg or 766163.3.5016_1.peg.
- 2-keto-4-methylthiobutyrate + L-glutamate → 2-Oxoglutarate + L-methionine in the cytosol. 2-keto-4-methylthiobutyrate transamination (EC 2.6.1.5, 2.6.1.57), encoded by BD79_RS19500.
- L-serine → Ammonium + Pyruvate in the cytosol. L-Serine Ammonia-Lyase Ec:4.3.1.17, encoded by (BD79_RS07920 or BD79_RS16020 or BD79_RS06440) and (BD79_RS06440 or BD79_RS07920 or BD79_RS16020).